One subsystem of AGORA2 Haemophilus haemolyticus M21639, a genome-scale metabolic model of Haemophilus haemolyticus M21639, version 2.01: 25 reactions and 10 genes.
Reactions are grouped by the subsystem they have in other AGORA2 strains.

1. ATP synthase (four protons for one ATP), periplasmatic
   ADP [cytoplasm] + 4 H+ [periplasm] + phosphate [cytoplasm] -> ATP [cytoplasm] + H2O [cytoplasm] + 3 H+ [cytoplasm]

2. cytochrome oxidase bd (ubiquinol-8: 2 protons), periplasmatic
   2 H+ [cytoplasm] + 0.5 O2 [cytoplasm] + Ubiquinol-8 [cytoplasm] -> H2O [cytoplasm] + 2 H+ [periplasm] + Ubiquinone-8 [cytoplasm]

3. formate dehydrogenase (quinone-8: 2 protons), periplasmatic
   Formate [cytoplasm] + 3 H+ [cytoplasm] + Ubiquinone-8 [cytoplasm] -> CO2 [cytoplasm] + 2 H+ [periplasm] + Ubiquinol-8 [cytoplasm]

4. Fe2 NAD oxidoreductase
   2 Fe2+ + H+ + NAD+ <-> 2 Fe3+ + NADH  (cytoplasm)
   Genes: GGE_RS06545

5. hydrogenase (ubiquinone-8: 2 protons), periplasmatic
   Hydrogen [cytoplasm] + 2 H+ [cytoplasm] + Ubiquinone-8 [cytoplasm] -> 2 H+ [periplasm] + Ubiquinol-8 [cytoplasm]

6. NADH dehydrogenase (ubiquinone-8 ), EC 1.6.5.3
   H+ + NADH + Ubiquinone-8 -> NAD+ + Ubiquinol-8  (cytoplasm)
   Genes: GGE_RS00235 or WP_005639412.1

7. Respiratory nitrate reductase, periplasmic (Ubiquinol), periplasmatic
   Nitrate [periplasm] + Ubiquinol-8 [cytoplasm] -> H2O [periplasm] + Nitrite [periplasm] + Ubiquinone-8 [cytoplasm]

8. Ammonia-forming cytochrome c nitrite reductase, periplasmic (Menaquinol), periplasmatic
   2 H+ [periplasm] + 3 Menaquinol 8 [cytoplasm] + Nitrite [periplasm] -> 2 H2O [periplasm] + 3 Menaquinone 8 [cytoplasm] + Ammonium [periplasm]

9. Hydrogenase (menaquinone8: 2 protons), periplasmatic
   Hydrogen [cytoplasm] + 2 H+ [cytoplasm] + Menaquinone 8 [cytoplasm] -> 2 H+ [periplasm] + Menaquinol 8 [cytoplasm]

10. cytochrome oxidase bd (menaquinol-8: 2 protons), periplasmatic
   2 H+ [cytoplasm] + Menaquinol 8 [cytoplasm] + 0.5 O2 [cytoplasm] -> H2O [cytoplasm] + 2 H+ [periplasm] + Menaquinone 8 [cytoplasm]

11. NADH dehydrogenase (menaquinone-8 & 0 protons), EC 1.6.5.3
   H+ + Menaquinone 8 + NADH -> Menaquinol 8 + NAD+  (cytoplasm)
   Genes: WP_005639412.1 or GGE_RS00235

12. Dimethyl sulfoxide reductase (Menaquinol 8), EC 1.8.5.3
   Dimethyl sulfoxide + Menaquinol 8 -> Dimethyl sulfide + H2O + Menaquinone 8  (cytoplasm)
   Genes: GGE_RS10210 and GGE_RS10220 and GGE_RS10215

13. Dimethyl sulfoxide reductase (Menaquinol), periplasmatic
   Dimethyl sulfoxide [periplasm] + Menaquinol 8 [cytoplasm] -> Dimethyl sulfide [periplasm] + H2O [periplasm] + Menaquinone 8 [cytoplasm]

14. Respiratory nitrate reductase, periplasmic (Menaquinol), periplasmatic
   Menaquinol 8 [cytoplasm] + Nitrate [periplasm] -> H2O [periplasm] + Menaquinone 8 [cytoplasm] + Nitrite [periplasm]

15. Ammonia-forming cytochrome c nitrite reductase, periplasmic (Ubiquinol), periplasmatic
   2 H+ [periplasm] + Nitrite [periplasm] + 3 Ubiquinol-8 [cytoplasm] -> 2 H2O [periplasm] + Ammonium [periplasm] + 3 Ubiquinone-8 [cytoplasm]

16. Trimethylamine N-oxide reductase (menaquinol 8), EC 1.6.6.9
   H+ + Menaquinol 8 + Trimethylamine N-oxide -> H2O + Menaquinone 8 + trimethylamine  (cytoplasm)
   Genes: GGE_RS10210 and GGE_RS10215 and GGE_RS10220

17. Trimethylamine N-oxide reductase menaquinol 8 (extracellular) irreversible, periplasmatic
   H+ [periplasm] + Menaquinol 8 [cytoplasm] + Trimethylamine N-oxide [periplasm] -> H2O [periplasm] + Menaquinone 8 [cytoplasm] + trimethylamine [periplasm]

18. Trimethylamine N-oxide reductase demethylmenaquinol 8 (extracellular), periplasmatic
   2-Demethylmenaquinol 8 [cytoplasm] + H+ [periplasm] + Trimethylamine N-oxide [periplasm] <-> 2-Demethylmenaquinone 8 [cytoplasm] + H2O [periplasm] + trimethylamine [periplasm]

19. Hydrogenase (Demethylmenaquinone-8: 2 protons), EC 1.12.99.6
   2-Demethylmenaquinone 8 + Hydrogen -> 2-Demethylmenaquinol 8  (cytoplasm)
   Genes: GGE_RS06505 and GGE_RS06490

20. Dimethyl sulfoxide reductase (Demethylmenaquinol 8), EC 1.8.5.3
   2-Demethylmenaquinol 8 + Dimethyl sulfoxide -> 2-Demethylmenaquinone 8 + Dimethyl sulfide + H2O  (cytoplasm)
   Genes: GGE_RS10210 and GGE_RS10215 and GGE_RS10220

21. NADH dehydrogenase (demethylmenaquinone-8 & 0 protons), EC 1.6.5.3
   2-Demethylmenaquinone 8 + H+ + NADH -> 2-Demethylmenaquinol 8 + NAD+  (cytoplasm)
   Genes: WP_005639412.1 or GGE_RS00235

22. Dimethyl sulfoxide reductase (2-demethylmenaquinone), periplasmatic
   2-Demethylmenaquinol 8 [cytoplasm] + Dimethyl sulfoxide [periplasm] -> 2-Demethylmenaquinone 8 [cytoplasm] + Dimethyl sulfide [periplasm] + H2O [periplasm]

23. Trimethylamine N-oxide reductase (demethylmenaquinol 8), EC 1.6.6.9
   2-Demethylmenaquinol 8 + H+ + Trimethylamine N-oxide -> 2-Demethylmenaquinone 8 + H2O + trimethylamine  (cytoplasm)
   Genes: GGE_RS10210 and GGE_RS10215 and GGE_RS10220

24. Cytochrome c nitrite reductase, EC 1.7.2.2
   6 Ferricytochrome c + 2 H2O + Ammonium <-> 6 Ferrocytochrome C + 8 H+ + Nitrite  (cytoplasm)
   Genes: GGE_RS09265

25. sn-glycerol 3-phosphate:quinone oxidoreductase
   Glycerol 3-phosphate + Chinone <-> Dihydroxyacetone phosphate + Hydroquinone  (cytoplasm)
   Genes: WP_005641020.1

Subsystem: Respiration